gapseq_com (YunliEricHsieh/IMIC): sucrose biosynthesis II
Organism: an organism or community that the file does not name
21 reactions and 36 genes.
The model file names no subsystems; reactions are grouped by the subsystem or pathway that their identifiers have in BiGG, VMH, KEGG or MetaCyc, so a group may be only a fragment of its pathway.

- D-Glucose-c0 + ATP-c0 -> H+-c0 + D-glucose-6-phosphate-c0 + ADP-c0 in the c 8. ATP:D-glucose 6-phosphotransferase, encoded by HLX50_12885.
- D-glucose-6-phosphate-c0 -> D-fructose-6-phosphate-c0 in the c 8. D-glucose-6-phosphate aldose-ketose-isomerase, encoded by HLX50_01315 or HLX50_08790 or HLX50_21035.
- D-fructose-6-phosphate-c0 -> D-glucose-6-phosphate-c0 in the c 8. D-glucose-6-phosphate aldose-ketose-isomerase, encoded by HLX50_08390.
- D-glucose-6-phosphate-c0 -> beta-D-Glucose 6-phosphate-c0 in the c 8. alpha-D-Glucose 6-phosphate ketol-isomerase, encoded by HLX50_05355 or HLX50_09775 or HLX50_10420 or HLX50_18945 or HLX50_19225.
- beta-D-Glucose 6-phosphate-c0 -> D-fructose-6-phosphate-c0 in the c 8. beta-D-Glucose 6-phosphate ketol-isomerase, encoded by HLX50_08110.
- D-fructose-6-phosphate-c0 -> beta-D-Glucose 6-phosphate-c0 in the c 8. beta-D-Glucose 6-phosphate ketol-isomerase, encoded by HLX50_09790.
- beta-D-Glucose 6-phosphate-c0 -> D-glucose-6-phosphate-c0 in the c 8. alpha-D-Glucose 6-phosphate ketol-isomerase, encoded by HLX50_04270 or HLX50_22380.
- D-glucose-6-phosphate-c0 -> Glucose-1-phosphate-c0 in the c 8. alpha-D-Glucose 1-phosphate 1,6-phosphomutase, encoded by HLX50_05355 or HLX50_09775 or HLX50_10420 or HLX50_18945 or HLX50_19225.
- UTP-c0 + Glucose-1-phosphate-c0 -> PPi-c0 + UDP-glucose-c0 in the c 8. UTP:alpha-D-glucose-1-phosphate uridylyltransferase, encoded by HLX50_11290.
- PPi-c0 + UDP-glucose-c0 -> UTP-c0 + Glucose-1-phosphate-c0 in the c 8. UTP:alpha-D-glucose-1-phosphate uridylyltransferase, encoded by HLX50_12595 or HLX50_12600.
- Glucose-1-phosphate-c0 -> D-glucose-6-phosphate-c0 in the c 8. alpha-D-Glucose 1-phosphate 1,6-phosphomutase, encoded by HLX50_01005.
- Glucose-1-phosphate-c0 -> beta-D-Glucose 6-phosphate-c0 in the c 8. alpha-D-glucose 1,6-phosphomutase, encoded by HLX50_02800 or HLX50_04975 or HLX50_07435 or HLX50_10565 or HLX50_15330 or HLX50_19340 or HLX50_21555.
- beta-D-Glucose 6-phosphate-c0 -> Glucose-1-phosphate-c0 in the c 8. alpha-D-glucose 1,6-phosphomutase, encoded by HLX50_02025.
- D-fructose-6-phosphate-c0 -> alpha-D-Glucose 6-phosphate-c0 in the c 8. alpha-D-Glucose 6-phosphate ketol-isomerase, encoded by HLX50_07270.
- alpha-D-Glucose 6-phosphate-c0 -> D-fructose-6-phosphate-c0 in the c 8. alpha-D-Glucose 6-phosphate ketol-isomerase, encoded by HLX50_09540 or HLX50_09810.
- beta-D-Glucose-c0 + ATP-c0 -> H+-c0 + beta-D-Glucose 6-phosphate-c0 + ADP-c0 in the c 8. ATP:beta-D-glucose 6-phosphotransferase, encoded by HLX50_04480.
- alpha-D-Glucose-c0 + ATP-c0 -> H+-c0 + alpha-D-Glucose 6-phosphate-c0 + ADP-c0 in the c 8. ATP:alpha-D-glucose 6-phosphotransferase, encoded by HLX50_09170.
- Ribose 1-phosphate-c0 -> ribose-5-phosphate-c0 in the c 8. D-Ribose 1,5-phosphomutase, encoded by HLX50_10720.
- ribose-5-phosphate-c0 -> Ribose 1-phosphate-c0 in the c 8. D-Ribose 1,5-phosphomutase, encoded by HLX50_15205 and HLX50_21835.
- alpha-D-Hexose 1-phosphate-c0 -> alpha-D-Hexose 6-phosphate-c0 in the c 8. alpha-D-Hexose 1-phosphate 1,6-phosphomutase, encoded by HLX50_08110.
- alpha-D-Hexose 6-phosphate-c0 -> alpha-D-Hexose 1-phosphate-c0 in the c 8. alpha-D-Hexose 1-phosphate 1,6-phosphomutase, encoded by HLX50_04175 and HLX50_04180.